Sulfur cycle - Mycolicibacter heraklionensis
KEGG pathway mher01320
Organism: Mycolicibacter heraklionensis (Prokaryotes > Bacteria > Actinomycetota > Mycolicibacter)
Genes are placed on KEGG's reference pathway by orthology. The organism may not use every step.
Class: Pathway map

Assimilatory sulfate reduction, sulfate => H2S (module M00176, complete in this genome)
(1) Sulfate => Adenylyl sulfate. ATP + Sulfate <=> Diphosphate + Adenylyl sulfate (R00529, EC 2.7.7.4). Catalysed by bifunctional enzyme CysN/CysC: cysC (K3U94_07150); sulfate adenylyltransferase subunit 2: cysD (K3U94_07145).
(2) Adenylyl sulfate => 3'-Phosphoadenylyl sulfate. ATP + Adenylyl sulfate <=> ADP + 3'-Phosphoadenylyl sulfate (R00509, EC 2.7.1.25). Catalysed by bifunctional enzyme CysN/CysC: cysC.
(3) 3'-Phosphoadenylyl sulfate => Sulfite. Thioredoxin + 3'-Phosphoadenylyl sulfate <=> Thioredoxin disulfide + Sulfite + Adenosine 3',5'-bisphosphate (R02021, EC 1.8.4.8). Catalysed by phosphoadenosine phosphosulfate reductase: K3U94_08305.
(4) Sulfite => Hydrogen sulfide. Hydrogen sulfide + 3 NADP+ + 3 H2O <=> Sulfite + 3 NADPH + 3 H+ (R00858, EC 1.8.1.2). Catalysed by sulfite reductase (NADPH) flavoprotein alpha-component: K3U94_08290, K3U94_21045. Alternatively: Hydrogen sulfide + 6 Oxidized ferredoxin + 3 H2O <=> Sulfite + 6 Reduced ferredoxin + 6 H+ (R00859, EC 1.8.7.1). Catalysed by sulfite reductase (ferredoxin): K3U94_08310.

Further reactions
  Hydrogen sulfide => L-Cysteine. O-Acetyl-L-serine + Hydrogen sulfide <=> L-Cysteine + Acetate (R00897, EC 2.5.1.47). Catalysed by cysteine synthase: cysK (K3U94_21455), K3U94_21655.

Other genes on the map
  K3U94_14325: quinol oxidase [K05908; EC 1.8.5.2]

Modules complete in this genome
  Cysteine biosynthesis, serine => cysteine (M00021)
  Assimilatory sulfate reduction, sulfate => H2S (M00176)
